Cardiolipin Biosynthesis CL(10:0/i-12:0/a-15:0/i-19:0) (SMP0180388)

Organism: Homo sapiens
Category: Metabolic

Description
Cardiolipin (CL) is an important component of the inner mitochondrial membrane where it constitutes about 20% of the total lipid composition. It is essential for the optimal function of numerous enzymes that are involved in mitochondrial energy metabolism (Wikipedia). Cardiolipin biosynthesis occurs mainly in the mitochondria, but there also exists an alternative synthesis route for CDP-diacylglycerol that takes place in the endoplasmic reticulum. This second route may supplement this pathway. All membrane-localized enzymes are coloured dark green in the image. First, dihydroxyacetone phosphate (or glycerone phosphate) from glycolysis is used by the cytosolic enzyme glycerol-3-phosphate dehydrogenase [NAD(+)] to synthesize sn-glycerol 3-phosphate. Second, the mitochondrial outer membrane enzyme glycerol-3-phosphate acyltransferase esterifies an acyl-group to the sn-1 position of sn-glycerol 3-phosphate to form 1-acyl-sn-glycerol 3-phosphate (lysophosphatidic acid or LPA). Third, the enzyme 1-acyl-sn-glycerol-3-phosphate acyltransferase converts LPA into phosphatidic acid (PA or 1,2-diacyl-sn-glycerol 3-phosphate) by esterifying an acyl-group to the sn-2 position of the glycerol backbone. PA is then transferred to the inner mitochondrial membrane to continue cardiolipin synthesis. Fourth, magnesium-dependent phosphatidate cytidylyltransferase catalyzes the conversion of PA into CDP-diacylglycerol. Fifth, CDP-diacylglycerol--glycerol-3-phosphate 3-phosphatidyltransferase synthesizes phosphatidylglycerophosphate (PGP). Sixth, phosphatidylglycerophosphatase and protein-tyrosine phosphatase dephosphorylates PGP to form phosphatidylglycerol (PG). Last, cardiolipin synthase catalyzes the synthesis of cardiolipin by transferring a phosphatidyl group from a second CDP-diacylglycerol to PG. It requires a divalent metal cation cofactor.

Reactions among these elements
1. Dihydroxyacetone phosphate + NADH => Glycerol 3-phosphate + NAD; enzyme: Glycerol-3-phosphate dehydrogenase [NAD(+)], cytoplasmic (GPD1)
2. Decanoyl-CoA + Glycerol 3-phosphate => Coenzyme A + LysoPA(10:0/0:0); enzyme: Glycerol-3-phosphate acyltransferase (GPAM), glycerol-3-phosphate acyltransferase
3. LysoPA(10:0/0:0) + Isododecanoyl-CoA => Coenzyme A + PA(10:0/i-12:0); enzyme: 1-Acyl-sn-glycerol-3-phosphate acyltransferase epsilon

Proteins
Glycerol-3-phosphate dehydrogenase [NAD(+)], cytoplasmic (GPD1, P21695); 1-Acyl-sn-glycerol-3-phosphate acyltransferase epsilon (AGPAT5, Q9NUQ2); Phosphatidate cytidylyltransferase 2 (CDS2, O95674); CDP-diacylglycerol--glycerol-3-phosphate 3-phosphatidyltransferase, mitochondrial (PGS1, Q32NB8); Phosphatidylglycerophosphatase and protein-tyrosine phosphatase 1 (PTPMT1, Q8WUK0); Cardiolipin synthase (CRLS1, Q9UJA2); Glycerol-3-phosphate acyltransferase

Genes in the diagram
GPAM

Metabolites
CDP-DG(a-15:0/i-19:0); Coenzyme A; Cytidine monophosphate; Cytidine triphosphate; Decanoyl-CoA; Dihydroxyacetone phosphate; Glycerol 3-phosphate; Hydrogen Ion; Isododecanoyl-CoA; LysoPA(10:0/0:0); NAD; NADH; PA(10:0/i-12:0); PG(16:0/16:0); Phosphate; Pyrophosphate; Water

References
PMID 16678169, PMID 21173190, PMID 22409430, PMID 16460752, PMID 24549054, PMID 7772607, PMID 14702039, PMID 17974005